AGORA2 Bacillus cereus VD118: Geraniol degradation
Organism: Bacillus cereus VD118
3 reactions and 6 genes.

1. geranyl-diphosphate diphosphate-lyase [(3R)-linalool-forming] (GDPDPL)
   Geranyl diphosphate + Water <=> (3R)-Linalool + Diphosphate  (cytosol)
   Genes: WP_000684753.1 or IIQ_RS08640

2. geranial:NAD+ oxidoreductase (GRNLOR)
   Water + Nicotinamide adenine dinucleotide + trans-Citral <=> Geranic acid + 2 proton + Nicotinamide adenine dinucleotide - reduced  (cytosol)
   Genes: WP_002014577.1 or IIQ_RS19855

3. 3-hydroxy-5-methylhex-4-enoyl-CoA:NAD+ oxidoreductase (HMHOR)
   3-Hydroxy-5-methylhex-4-enoyl-CoA + Nicotinamide adenine dinucleotide <=> 5-Methyl-3-oxo-4-hexenoyl-CoA + proton + Nicotinamide adenine dinucleotide - reduced  (cytosol)
   Genes: IIQ_RS26095 or IIQ_RS15260